GCA_023347275.1 (dienerlab/2026_strain_course): 5-aminoimidazole ribonucleotide biosynthesis II
Organism: an organism or community that the file does not name
3 reactions and 3 genes.

1. 5-phosphoribosylamine:diphosphate phospho-alpha-D-ribosyltransferase (glutamate-amidating) (rxn00790_c0), EC 2.4.2.14
   H2O + L-Glutamine + PRPP -> PPi + H+ + L-Glutamate + 5-Phosphoribosylamine  (cytosol)
   Genes: CP094468_1_827

2. 5-Phospho-D-ribosylamine:glycine ligase (ADP-forming) (rxn02895_c0), EC 6.3.4.13
   ATP + Glycine + 5-Phosphoribosylamine -> Phosphate + H+ + ADP + GAR  (cytosol)
   Genes: CP094468_1_832

3. 2-(Formamido)-N1-(5-phosphoribosyl)acetamidine cyclo-ligase (ADP-forming) (rxn02937_c0), EC 6.3.3.1
   ATP + 5'-Phosphoribosylformylglycinamidine -> Phosphate + H+ + ADP + AIR  (cytosol)
   Genes: CP094468_1_828